Pathway: Flagellar assembly - Chlamydia psittaci GR9
KEGG pathway cpsg02040
Organism: Chlamydia psittaci GR9 (Prokaryotes > Bacteria > Chlamydiota > Chlamydia)
Projected from a reference pathway through KEGG orthologs, so not all of it need apply to this organism.
Class: Cellular Processes > Cell motility

## Genes
  B598_0972: type III secretion flagellar biosynthesis M-ring protein [K02409]
  fliH (B598_0973): type III secretory flagellar biosynthesis [K02411]
  B598_0974: type III secretion apparatus H+-transporting two-sector ATPase [K02412; EC 7.4.2.8]
  B598_0046: hypothetical protein [K02417]
  B598_0474: FHIPEP family protein [K02400]
  sigA (B598_1072): RNA polymerase sigma factor rpoD [K03086]
  rpoN (B598_1057): RNA polymerase sigma-54 factor [K03092]
  B598_0475: RNA polymerase sigma factor, FliA/WhiG family protein [K02405]
